Genome-scale model of Yarrowia lipolytica W29 (yhong075-sketch/iyali26_gem): Dicarboxylic acid biosynthesis (C10DCA)
Organism: Yarrowia lipolytica
3 reactions and 7 genes.

1. Aldehyde dehydrogenase (hydroxy-decanoate)
   H2O + NAD + omega-oxo-decanoate → H+_p+1 + NADH + Decanedioate  (cytoplasm)
   Genes: YALI1_B02194g [YALI1B02194g] and YALI1_E18480g [YALI1E18480g] and COBRAProtein947 [YALI1A18062g] and YALI1_F31215g [YALI1F31215g]

2. decanoate hydroxylase, EC 1.6.2.4
   H+_p+1 + NADPH + oxygen + decanoate → H2O + NADP(+)_C21H28N7O17P3 + omega-hydroxy-decanoate  (cytoplasm)
   Genes: COBRAProtein940 [YALI1E30815g] and YALI1_D05474g [YALI1D05474g]

3. Fatty alcohol oxidase (decanoate), EC 1.1.3.13
   oxygen + omega-hydroxy-decanoate → hydrogen peroxide + omega-oxo-decanoate  (cytoplasm)
   Genes: YALI1_B18572g [YALI1B18572g]

Genes: YALI1_B02194g, YALI1_E18480g, COBRAProtein947, YALI1_F31215g, COBRAProtein940, YALI1_D05474g, YALI1_B18572g